Galactose metabolism in an organism or community that the file does not name
Subsystem of caujManual5a (davinsaviro/21soilGEMs), a genome-scale metabolic model of an organism or community that the file does not name. It holds 26 reactions and 47 genes.

1. UTP:alpha-D-glucose-1-phosphate uridylyltransferase (R00289), EC 2.7.7.9, 2.7.7.64
   UTP + D-Glucose 1-phosphate <-> Diphosphate + UDP-glucose  (cytoplasm)
   Genes: Cau_ji_chr_4495 or Cau_ji_pla_0539
   Note: Included by getKEGGModelForOrganism (using HMMs)

2. UDP-glucose 4-epimerase; (R00291), EC 5.1.3.2
   UDP-glucose <-> UDP-alpha-D-galactose  (cytoplasm)
   Genes: Cau_ji_chr_4117 or Cau_ji_chr_0136
   Note: Included by getKEGGModelForOrganism (using HMMs)

3. alpha-D-Glucose 1-phosphate 1,6-phosphomutase (R00959), EC 5.4.2.2, 5.4.2.5
   D-Glucose 1-phosphate <-> alpha-D-Glucose 6-phosphate  (cytoplasm)
   Genes: Cau_ji_pla_0560 or Cau_ji_chr_0009 or Cau_ji_chr_0026
   Note: Included by getKEGGModelForOrganism (using HMMs)

4. D-tagatose 1,6-bisphosphate D-glyceraldehyde-3-phosphate-lyase (glycerone-phosphate-forming) (R01069), EC 4.1.2.40
   D-Tagatose 1,6-bisphosphate <-> Glycerone phosphate + D-Glyceraldehyde 3-phosphate  (cytoplasm)
   Genes: Cau_ji_chr_3748 or Cau_ji_chr_2051
   Note: Included by getKEGGModelForOrganism (using HMMs)

5. 2-dehydro-3-deoxy-6-phospho-D-galactonate D-glyceraldehyde-3-phospho-lyase (pyruvate-forming) (R01064), EC 4.1.2.21, 4.1.2.55
   2-Dehydro-3-deoxy-6-phospho-D-galactonate <-> Pyruvate + D-Glyceraldehyde 3-phosphate  (cytoplasm)
   Genes: Cau_ji_chr_3238
   Note: Included by getKEGGModelForOrganism (using HMMs)

6. Galactosylglycerol galactohydrolase (R01104), EC 3.2.1.22
   H2O + 3-beta-D-Galactosyl-sn-glycerol <-> Glycerol + D-Galactose  (cytoplasm)
   Genes: Cau_ji_chr_1893
   Note: Included by getKEGGModelForOrganism (using HMMs)

7. D-galactose:NAD+ 1-oxidoreductase (R01094), EC 1.1.1.48
   NAD+ + D-Galactose <-> NADH + H+ + D-Galactono-1,4-lactone  (cytoplasm)
   Genes: Cau_ji_chr_3415 or Cau_ji_chr_3388 or Cau_ji_chr_1156
   Note: Included by getKEGGModelForOrganism (using HMMs)

8. D-Galactose:NADP+ 1-oxidoreductase (R01097), EC 1.1.1.48, 1.1.1.120
   NADP+ + D-Galactose <-> NADPH + H+ + D-Galactono-1,4-lactone  (cytoplasm)
   Genes: Cau_ji_chr_3415 or Cau_ji_chr_3388 or Cau_ji_chr_1156
   Note: Included by getKEGGModelForOrganism (using HMMs)

9. melibiose galactohydrolase (R01101), EC 3.2.1.22
   H2O + Melibiose <-> D-Glucose + D-Galactose  (cytoplasm)
   Genes: Cau_ji_chr_1893
   Note: Included by getKEGGModelForOrganism (using HMMs)

10. sucrose glucohydrolase (R00801), EC 3.2.1.10, 3.2.1.20, 3.2.1.26, 3.2.1.48
   H2O + Sucrose <-> D-Glucose + D-Fructose  (cytoplasm)
   Genes: Cau_ji_chr_4083 or Cau_ji_pla_0303 or Cau_ji_pla_0299
   Note: Included by getKEGGModelForOrganism (using HMMs)

11. Raffinose fructohydrolase (R02410), EC 3.2.1.26
   H2O + Raffinose <-> D-Fructose + Melibiose  (cytoplasm)
   Genes: Cau_ji_pla_0299
   Note: Included by getKEGGModelForOrganism (using HMMs)

12. Stachyose fructohydrolase (R03635), EC 3.2.1.26
   H2O + Stachyose <-> D-Fructose + D-Gal alpha 1->6D-Gal alpha 1->6D-Glucose  (cytoplasm)
   Genes: Cau_ji_pla_0299
   Note: Included by getKEGGModelForOrganism (using HMMs)

13. rxn03838 (R05549), EC 3.2.1.22
   H2O + D-Gal alpha 1->6D-Gal alpha 1->6D-Glucose <-> D-Galactose + Melibiose  (cytoplasm)
   Genes: Cau_ji_chr_1893
   Note: Included by getKEGGModelForOrganism (using HMMs)

14. Raffinose galactohydrolase (R01103), EC 3.2.1.22
   H2O + Raffinose <-> Sucrose + D-Galactose  (cytoplasm)
   Genes: Cau_ji_chr_1893
   Note: Included by getKEGGModelForOrganism (using HMMs)

15. 3-O-alpha-D-Galactosyl-1D-myo-inositol galactohydrolase; (R01194), EC 3.2.1.22
   H2O + alpha-D-Galactosyl-(1->3)-1D-myo-inositol <-> D-Galactose + myo-Inositol  (cytoplasm)
   Genes: Cau_ji_chr_1893
   Note: Included by getKEGGModelForOrganism (using HMMs)

16. Epimelibiose galactohydrolase (R01329), EC 3.2.1.22
   H2O + Epimelibiose <-> D-Galactose + D-Mannose  (cytoplasm)
   Genes: Cau_ji_chr_1893
   Note: Included by getKEGGModelForOrganism (using HMMs)

17. Lactose galactohydrolase (R01678), EC 3.2.1.23, 3.2.1.108
   H2O + Lactose <-> D-Galactose + alpha-D-Glucose  (cytoplasm)
   Genes: Cau_ji_chr_0738 or Cau_ji_chr_1185
   Note: Included by getKEGGModelForOrganism (using HMMs)

18. Melibiitol galactohydrolase (R02926), EC 3.2.1.22
   H2O + Melibiitol <-> D-Galactose + D-Sorbitol  (cytoplasm)
   Genes: Cau_ji_chr_1893
   Note: Included by getKEGGModelForOrganism (using HMMs)

19. a-galactosidase (stachyose) (R03634), EC 3.2.1.22
   H2O + Stachyose <-> D-Galactose + Raffinose  (cytoplasm)
   Genes: Cau_ji_chr_1893
   Note: Included by getKEGGModelForOrganism (using HMMs)

20. D-galactose 1-epimerase; (R10619), EC 5.1.3.3
   D-Galactose <-> alpha-D-Galactose  (cytoplasm)
   Genes: Cau_ji_chr_1147 or Cau_ji_chr_2747
   Note: Included by getKEGGModelForOrganism (using HMMs)

21. galactitol:NAD+ 2-oxidoreductase (R02928), EC 1.1.1.16
   NAD+ + Galactitol <-> NADH + H+ + D-Tagatose  (cytoplasm)
   Genes: Cau_ji_chr_3113 or Cau_ji_chr_0554 or Cau_ji_chr_0397 or Cau_ji_chr_3969 or Cau_ji_chr_2158 or Cau_ji_chr_0014 or Cau_ji_chr_2653 or Cau_ji_chr_2968 or Cau_ji_chr_1169 or Cau_ji_chr_0119 or Cau_ji_chr_2794 or Cau_ji_chr_3613 or Cau_ji_chr_3482 or Cau_ji_chr_1539 or Cau_ji_chr_1173 or Cau_ji_chr_0414 or Cau_ji_chr_1977 or Cau_ji_chr_4636 or Cau_ji_chr_3296 or Cau_ji_chr_1813 or Cau_ji_chr_2746
   Note: Included by getKEGGModelForOrganism (using HMMs)

22. D-galactonate hydro-lyase (R03033), EC 4.2.1.6, 4.2.1.140
   D-Galactonate <-> H2O + 2-Dehydro-3-deoxy-D-galactonate  (cytoplasm)
   Genes: Cau_ji_chr_2736 or Cau_ji_chr_3088
   Note: Included by getKEGGModelForOrganism (using HMMs)

23. ATP:2-dehydro-3-deoxy-D-galactonate 6-phosphotransferase (R03387), EC 2.7.1.58, 2.7.1.178
   ATP + 2-Dehydro-3-deoxy-D-galactonate <-> ADP + 2-Dehydro-3-deoxy-6-phospho-D-galactonate  (cytoplasm)
   Genes: Cau_ji_chr_3237
   Note: Included by getKEGGModelForOrganism (using HMMs)

24. Lactose 6-phosphate 6-phosphogalactohydrolase (R03256), EC 3.2.1.85
   H2O + Lactose 6'-phosphate <-> beta-D-Glucose + D-Galactose 6-phosphate  (cytoplasm)
   Genes: Cau_ji_chr_1425
   Note: Included by getKEGGModelForOrganism (using HMMs)

25. N-acetyl-D-galactosamine 6-phosphate amidohydrolase (R05168), EC 3.5.1.25
   H2O + N-Acetyl-D-galactosamine 6-phosphate <-> Acetate + D-Galactosamine 6-phosphate  (cytoplasm)
   Genes: Cau_ji_chr_4095
   Note: Included by getKEGGModelForOrganism (using HMMs)

26. D-tagatose 6-phosphate 4-epimerase (R11623), EC 5.1.3.40
   D-Tagatose 6-phosphate <-> D-Fructose 6-phosphate  (cytoplasm)
   Genes: Cau_ji_chr_2051
   Note: Included by getKEGGModelForOrganism (using HMMs)